De Novo Triacylglycerol Biosynthesis TG(18:3(9Z,12Z,15Z)/20:1(11Z)/20:4(5Z,8Z,11Z,14Z)) (SMP0091153, PW092173)

Organism: Rattus norvegicus
Category: Metabolic

Description:
A triglyceride (TG, triacylglycerol, TAG, or triacylglyceride) is an ester derived from glycerol and three fatty acids. Triglycerides are the main constituents of body fat in humans and other animals, as well as vegetable fat. They are also present in the blood to enable the bidirectional transference of adipose fat and blood glucose from the liver, and are a major component of human skin oils (Wikipedia). De novo biosynthesis of triglycerides is also known as the phosphatidic acid pathway, and it is mainly associated with the liver and adipose tissue. All membrane-localized enzymes are coloured dark green in the image. First, dihydroxyacetone phosphate (or glycerone phosphate) from glycolysis is used by the cytosolic enzyme glycerol-3-phosphate dehydrogenase [NAD(+)] to synthesize sn-glycerol 3-phosphate. Second, the mitochondrial outer membrane enzyme glycerol-3-phosphate acyltransferase esterifies an acyl-group to the sn-1 position of sn-glycerol 3-phosphate to form 1-acyl-sn-glycerol 3-phosphate (lysophosphatidic acid or LPA). The next three steps are localized to the endoplasmic reticulum membrane. The enzyme 1-acyl-sn-glycerol-3-phosphate acyltransferase converts LPA into phosphatidic acid (1,2-diacyl-sn-glycerol 3-phosphate) by esterifying an acyl-group to the sn-2 position of the glycerol backbone. Next, magnesium-dependent phosphatidate phosphatase catalyzes the conversion of phosphatidic acid into diacylglycerol. Last, the enzyme diacylglycerol O-acyltransferase synthesizes triacylglycerol from diacylglycerol and a fatty acyl-CoA.

Reactions:
1. NADH + Dihydroxyacetone phosphate + Hydrogen Ion => NAD + Glycerol 3-phosphate; catalyst: Glycerol-3-phosphate dehydrogenase [NAD(+)], cytoplasmic (Gpd1l)
2. alpha-Linolenoyl-CoA + Glycerol 3-phosphate => Coenzyme A + LPA(18:3(9Z,12Z,15Z)/0:0); catalyst: Glycerol-3-phosphate acyltransferase 2, mitochondrial (Gpat2)
3. Transport: LPA(18:3(9Z,12Z,15Z)/0:0) [Mitochondrial Outer Membrane] => LPA(18:3(9Z,12Z,15Z)/0:0) [Endoplasmic Reticulum Membrane]
4. Gondoyl-CoA + LPA(18:3(9Z,12Z,15Z)/0:0) => Coenzyme A + PA(18:3(9Z,12Z,15Z)/20:1(11Z)); catalyst: 1-acylglycerol-3-phosphate O-acyltransferase 1
5. PA(18:3(9Z,12Z,15Z)/20:1(11Z)) + Water => DG(18:3(9Z,12Z,15Z)/20:1(11Z)/0:0) + Phosphate; catalyst: Lipin 2
6. DG(18:3(9Z,12Z,15Z)/20:1(11Z)/0:0) + Arachidonyl-CoA => Coenzyme A + TG(18:3(9Z,12Z,15Z)/20:1(11Z)/20:4(5Z,8Z,11Z,14Z)); catalyst: Diacylglycerol O-acyltransferase (Dgat1)

Linked pathways:
Glycolysis via Dihydroxyacetone phosphate

Proteins:
Glycerol-3-phosphate dehydrogenase [NAD(+)] (Gpd1l, D3ZAP9); Glycerol-3-phosphate acyltransferase 2, mitochondrial (Gpat2, D3ZI76); 1-acylglycerol-3-phosphate O-acyltransferase 1; Lipin 2; Diacylglycerol O-acyltransferase 1 (Dgat1, Q9ERM3)

Metabolites:
Arachidonyl-CoA; Coenzyme A; DG(18:3(9Z,12Z,15Z)/20:1(11Z)/0:0); Dihydroxyacetone phosphate; Glycerol 3-phosphate; Gondoyl-CoA; Hydrogen Ion; LPA(18:3(9Z,12Z,15Z)/0:0); NAD; NADH; PA(18:3(9Z,12Z,15Z)/20:1(11Z)); Phosphate; TG(18:3(9Z,12Z,15Z)/20:1(11Z)/20:4(5Z,8Z,11Z,14Z)); Water; alpha-Linolenoyl-CoA